# Non-homologous end-joining - Sphingomonas sp. R1
KEGG pathway sprr03450
Organism: Sphingomonas sp. R1 (Prokaryotes > Bacteria > Alphaproteobacteria > Sphingomonas)
Genes are placed on KEGG's reference pathway by orthology. The organism may not use every step.
Only part of this genome's gene assignments is listed here.
Class: Genetic Information Processing > Replication and repair

[Genes]
ligD (OIM94_11760): bifunctional non-homologous end joining protein LigD [K01971; EC 6.5.1.1]
